Sulfur cycle - Shewanella xiamenensis
KEGG pathway sxm01320
Organism: Shewanella xiamenensis (Prokaryotes > Bacteria > other Gammaproteobacteria > Shewanella)
The steps and any description are KEGG's general ones. This genome's genes are matched to them by orthology.
Class: Pathway map

[Assimilatory sulfate reduction, sulfate => H2S (module M00176, complete in this genome)]
(1) Sulfate => Adenylyl sulfate. ATP + Sulfate <=> Diphosphate + Adenylyl sulfate (R00529, EC 2.7.7.4). Catalysed by sulfate adenylyltransferase subunit 1: cysN (MKD32_04535); sulfate adenylyltransferase subunit 2: cysD (MKD32_04530).
(2) Adenylyl sulfate => 3'-Phosphoadenylyl sulfate. ATP + Adenylyl sulfate <=> ADP + 3'-Phosphoadenylyl sulfate (R00509, EC 2.7.1.25). Catalysed by adenylylsulfate kinase: cysC (MKD32_04545).
(3) 3'-Phosphoadenylyl sulfate => Sulfite. Thioredoxin + 3'-Phosphoadenylyl sulfate <=> Thioredoxin disulfide + Sulfite + Adenosine 3',5'-bisphosphate (R02021, EC 1.8.4.8). Catalysed by phosphoadenosine phosphosulfate reductase: MKD32_04490.
(4) Sulfite => Hydrogen sulfide. Hydrogen sulfide + 3 NADP+ + 3 H2O <=> Sulfite + 3 NADPH + 3 H+ (R00858, EC 1.8.1.2). Catalysed by sulfite reductase (NADPH) flavoprotein alpha-component: MKD32_04480; sulfite reductase (NADPH) hemoprotein beta-component: cysI (MKD32_04485).

[Further reactions]
* Thiosulfate => Tetrathionate. 2 Thiosulfate + 2 Ferricytochrome c <=> Tetrathionate + 2 Ferrocytochrome c (R00029, EC 1.8.2.2). Catalysed by thiosulfate dehydrogenase: MKD32_03185.
* Hydrogen sulfide => L-Cysteine. O-Acetyl-L-serine + Hydrogen sulfide <=> L-Cysteine + Acetate (R00897, EC 2.5.1.47). Catalysed by cysteine synthase: cysK (MKD32_07870).
* Links Tetrathionate and Thiosulfate. Tetrathionate + 2 e- <=> 2 Thiosulfate (R10150). Catalysed by tetrathionate reductase subunit A: ttrA (MKD32_03325); tetrathionate reductase subunit B: MKD32_03335; tetrathionate reductase subunit C: nrfD (MKD32_03330).

[Modules complete in this genome]
* Cysteine biosynthesis, serine => cysteine (M00021)
* Assimilatory sulfate reduction, sulfate => H2S (M00176)
